TBepi4208Balanced (celawson87/reverseEcology): Auxin biosynthesis|Aromatic amino acid degradation
Organism: an organism or community that the file does not name
3 reactions and 1 gene.

- H+ + L-Phenylalanine → Phenethylamine + CO2 in the cytoplasm. L-Phenylalanine carboxy-lyase (EC 4.1.1.28, 4.1.1.53), encoded by kb|g.236069.CDS.500.
- H+ + L-Tyrosine → CO2 + Tyramine in the cytoplasm. L-Tyrosine carboxy-lyase (EC 4.1.1.25, 4.1.1.28), encoded by kb|g.236069.CDS.500.
- H+ + L-Tryptophan → CO2 + Tryptamine in the cytoplasm. L-Tryptophan decarboxy-lyase (EC 4.1.1.28), encoded by kb|g.236069.CDS.500.